Histidine metabolism in an organism or community that the file does not name
Subsystem of 214675.23.man (O2U/Lepto-Gluc-Metab), a genome-scale metabolic model of an organism or community that the file does not name. It holds 11 reactions and 14 genes.
The model file names no subsystems; reactions are grouped by the subsystem or pathway that their identifiers have in BiGG, VMH, KEGG or MetaCyc, so a group may be only a fragment of its pathway.
Gene identifiers with a prefix, such as cthe:Chro_2389, appear to be sequence matches in KEGG and can belong to other species.

- 3-Methylhistamine + H2O + O2 → Methylimidazoleacetaldehyde + NH3 + H2O2 in the cytosol. N-Methylhistamine:Oxygen Oxidoreductase (Deaminating) (Copper-Containing) (EC 1.4.3.4), encoded by cthe:Chro_2389 or grs:C7S20_17155.
- Imidazole acetaldehyde + H2O + NAD ⇌ 4-Imidazoleacetate + NADH + 2 H+ in the cytosol. Imidazole acetaldehyde:NAD+ oxidoreductase (EC 1.2.1.3), encoded by lil:LA_0869 or sld:T261_0279.
- ATP + PRPP → Phosphoribosyl-ATP + PPi + H+ in the cytosol. Phosphoribosyladenosine Triphosphate:Pyrophosphate Phosphoribosyltransferase (EC 2.4.2.17), encoded by lil:LA_1111 or lil:LA_1262.
- H2O + Phosphoribosyl-ATP → PPi + 2 H+ + Phosphoribosyl-AMP in the cytosol. Phosphoribosyl-Atp Pyrophosphatase (EC 3.6.1.31), encoded by lil:LB_079.
- Phosphoribosyl-AMP + H2O ⇌ phosphoribosylformiminoaicar-phosphate in the cytosol. 1-(5-phospho-D-ribosyl)-AMP 1,6-hydrolase (EC 3.5.4.19), encoded by lic:LIC_13016.
- phosphoribosylformiminoaicar-phosphate ⇌ phosphoribulosylformimino-AICAR-phosphate in the cytosol. 1-(5-Phosphoribosyl)-5-[(5-Phosphoribosylamino)Methylideneamino]Imidazole-4-Carboxamide Ketol-Isomerase (EC 5.3.1.16), encoded by lil:LA_0126.
- phosphoribulosylformimino-AICAR-phosphate + L-Glutamine → L-Glutamate + H+ + D-erythro-imidazol-glycerol-phosphate + AICAR in the cytosol. GLUTAMIDOTRANS-RXN (EC 2.4.2.-, 4.1.3.-, 4.3.2.10), encoded by lil:LA_0125 or lil:LA_2506.
- L-Glutamate + imidazole acetol-phosphate ⇌ L-histidinol-phosphate + 2-Oxoglutarate in the cytosol. 5-Amino-2-oxopentanoate:2-oxoglutarate aminotransferase (EC 2.6.1.9), encoded by lis:LIL_11112.
- D-erythro-imidazol-glycerol-phosphate → imidazole acetol-phosphate + H2O in the cytosol. D-erythro-1-(Imidazol-4-yl)glycerol 3-phosphate hydro-lyase (EC 4.2.1.19), encoded by lil:LA_0124.
- L-Histidinol + NAD ⇌ NADH + H+ + L-Histidinal in the cytosol. Histidinol dehydrogenase (EC 1.1.1.23), encoded by lic:LIC_11453.
- L-Histidinal + H2O + NAD ⇌ L-Histidine + NADH + 2 H+ in the cytosol. Histidinal dehydrogenase (EC 1.1.1.23), encoded by lic:LIC_11453.